Cardiolipin Biosynthesis CL(i-12:0/i-15:0/16:0/19:0) (SMP0401213)

Organism: Homo sapiens
Category: Metabolite Pathway / Metabolic

Reactions among these elements
1. Dihydroxyacetone phosphate + NADH => Glycerol 3-phosphate + NAD; enzyme: Glycerol-3-phosphate dehydrogenase [NAD(+)], cytoplasmic (GPD1)
2. Isododecanoyl-CoA + Glycerol 3-phosphate => Coenzyme A + LysoPA(i-12:0/0:0); enzyme: Glycerol-3-phosphate acyltransferase (GPAM)
3. LysoPA(i-12:0/0:0) + Isopentadecanoyl-CoA => PA(i-12:0/i-15:0) + Coenzyme A; enzyme: 1-Acyl-sn-glycerol-3-phosphate acyltransferase epsilon (AGPAT5)
4. Cytidine triphosphate + PA(i-12:0/i-15:0) => Pyrophosphate + CDP-DG(i-12:0/i-15:0); enzyme: Phosphatidate cytidylyltransferase 2 (CDS2)
5. CDP-DG(i-12:0/i-15:0) + Glycerol 3-phosphate => PGP(i-12:0/i-15:0) + Cytidine monophosphate; enzyme: CDP-diacylglycerol--glycerol-3-phosphate 3-phosphatidyltransferase, mitochondrial (PGS1)

Proteins
Glycerol-3-phosphate dehydrogenase [NAD(+)], cytoplasmic (GPD1, P21695); 1-Acyl-sn-glycerol-3-phosphate acyltransferase epsilon (AGPAT5, Q9NUQ2); Phosphatidate cytidylyltransferase 2 (CDS2, O95674); CDP-diacylglycerol--glycerol-3-phosphate 3-phosphatidyltransferase, mitochondrial (PGS1, Q32NB8); Phosphatidylglycerophosphatase and protein-tyrosine phosphatase 1 (PTPMT1, Q8WUK0); Cardiolipin synthase (CRLS1, Q9UJA2); Glycerol-3-phosphate acyltransferase

Genes in the diagram
GPAM

Metabolites
CDP-DG(i-12:0/i-15:0); Coenzyme A; Cytidine monophosphate; Cytidine triphosphate; Dihydroxyacetone phosphate; Glycerol 3-phosphate; Hydrogen Ion; Isododecanoyl-CoA; Isopentadecanoyl-CoA; LysoPA(i-12:0/0:0); NAD; NADH; PA(i-12:0/i-15:0); PG(16:0/16:0); PGP(i-12:0/i-15:0); Phosphate; Pyrophosphate; Water

Description
Cardiolipin (CL) is an important component of the inner mitochondrial membrane where it constitutes about 20% of the total lipid composition. It is essential for the optimal function of numerous enzymes that are involved in mitochondrial energy metabolism (Wikipedia). Cardiolipin biosynthesis occurs mainly in the mitochondria, but there also exists an alternative synthesis route for CDP-diacylglycerol that takes place in the endoplasmic reticulum. This second route may supplement this pathway. All membrane-localized enzymes are coloured dark green in the image. First, dihydroxyacetone phosphate (or glycerone phosphate) from glycolysis is used by the cytosolic enzyme glycerol-3-phosphate dehydrogenase [NAD(+)] to synthesize sn-glycerol 3-phosphate. Second, the mitochondrial outer membrane enzyme glycerol-3-phosphate acyltransferase esterifies an acyl-group to the sn-1 position of sn-glycerol 3-phosphate to form 1-acyl-sn-glycerol 3-phosphate (lysophosphatidic acid or LPA). Third, the enzyme 1-acyl-sn-glycerol-3-phosphate acyltransferase converts LPA into phosphatidic acid (PA or 1,2-diacyl-sn-glycerol 3-phosphate) by esterifying an acyl-group to the sn-2 position of the glycerol backbone. PA is then transferred to the inner mitochondrial membrane to continue cardiolipin synthesis. Fourth, magnesium-dependent phosphatidate cytidylyltransferase catalyzes the conversion of PA into CDP-diacylglycerol. Fifth, CDP-diacylglycerol--glycerol-3-phosphate 3-phosphatidyltransferase synthesizes phosphatidylglycerophosphate (PGP). Sixth, phosphatidylglycerophosphatase and protein-tyrosine phosphatase dephosphorylates PGP to form phosphatidylglycerol (PG). Last, cardiolipin synthase catalyzes the synthesis of cardiolipin by transferring a phosphatidyl group from a second CDP-diacylglycerol to PG. It requires a divalent metal cation cofactor.

References
PMID 16678169, PMID 21173190, PMID 22409430, PMID 18238778, PMID 24549054, PMID 7772607, PMID 14702039, PMID 17974005